Valine, leucine, and isoleucine metabolism in Bacteroides sp 3 1 23
Subsystem of AGORA2 Bacteroides sp 3 1 23, a genome-scale metabolic model of Bacteroides sp 3 1 23, version 2.01. It holds 24 reactions and 16 genes.

1. dihydroxy-acid dehydratase (2,3-dihydroxy-3-methylbutanoate) (DHAD1), EC 4.2.1.9
   (R)-2,3-Dihydroxy-3-methylbutanoate -> 3-methyl-2-oxobutanoate + Water  (cytosol)
   Genes: 457390.3.3456.peg
   MetaNetX MNXR68691

2. 3-methyl-2-oxobutanoate synthase (3MOBS), EC 2.3.3.13, 4.1.3.12
   3-Carboxy-3-hydroxy-4-methylpentanoate + Coenzyme A + proton <-> 3-methyl-2-oxobutanoate + Acetyl-CoA + Water  (cytosol)
   Genes: 457390.3.4967.peg
   MetaNetX MNXR3135

3. Valine Transaminase (VALTA), EC 2.6.1.42, 2.6.1.6
   2-Oxoglutarate + L-valine <-> 3-methyl-2-oxobutanoate + L-glutamate  (cytosol)
   Genes: 457390.3.4013_18.peg
   KEGG R01214; MetaNetX MNXR96230

4. Isoleucine Transaminase (ILETA), EC 2.6.1.42
   2-Oxoglutarate + L-isoleucine <-> 3-methyl-2-oxopentanoate + L-glutamate  (cytosol)
   Genes: 457390.3.4013_18.peg
   Rhea 24804; KEGG R02199; MetaNetX MNXR96228

5. Leucine Transaminase (LEUTA), EC 2.6.1.42, 2.6.1.6, 2.6.1.67
   2-Oxoglutarate + L-leucine <-> 4-methyl-2-oxopentanoate + L-glutamate  (cytosol)
   Genes: 457390.3.4013_18.peg
   Rhea 18324; KEGG R01090; MetaNetX MNXR96229

6. citramalate synthase (CITRAMALS)
   Acetyl-CoA + Water + Pyruvate -> (R)-2-Methylmalate + Coenzyme A + proton  (cytosol)
   Genes: 457390.3.4964.peg

7. (2R,3S)-3-methylmalate:NAD+ oxidoreductase (IPMD2)
   D-erythro-3-Methylmalate + Nicotinamide adenine dinucleotide -> 2-Oxobutanoate + Carbon dioxide + Nicotinamide adenine dinucleotide - reduced  (cytosol)
   Genes: 457390.3.4963.peg

8. (S)-2-Aceto-2-hydroxybutanoate pyruvate-lyase (carboxylating) (ACHBPL), EC 2.2.1.6
   2-Oxobutanoate + Hydroxy ethyl Thiamin diphosphate <-> (S)-2-Aceto-2-hydroxybutanoate + Thiamine diphosphate  (cytosol)
   Genes: 457390.3.3457_6.peg or 457390.3.3458_7.peg
   MetaNetX MNXR79679

9. (S)-2-Aceto-2-hydroxybutanoate isomerase (2AHBUTI), EC 1.1.1.86, 5.4.99.3
   (S)-2-Aceto-2-hydroxybutanoate <-> (R)-3-Hydroxy-3-methyl-2-oxopentanoate  (cytosol)
   Genes: 457390.3.peg.3460
   MetaNetX MNXR76597

10. (R)-2,3-Dihydroxy-3-methylpentanoate:NADP+ oxidoreductase (23DHMPO), EC 1.1.1.86
   (R)-2,3-Dihydroxy-3-methylpentanoate + Nicotinamide adenine dinucleotide phosphate <-> (R)-3-Hydroxy-3-methyl-2-oxopentanoate + proton + Nicotinamide adenine dinucleotide phosphate - reduced  (cytosol)
   Genes: 457390.3.peg.3460
   MetaNetX MNXR83171

11. ketol-acid reductoisomerase (2-Acetolactate) (KARA2), EC 1.1.1.86
   (S)-2-Aceto-2-hydroxybutanoate + proton + Nicotinamide adenine dinucleotide phosphate - reduced <-> (R)-2,3-Dihydroxy-3-methylpentanoate + Nicotinamide adenine dinucleotide phosphate  (cytosol)
   Genes: 457390.3.3460.peg

12. Dihydroxy-acid dehydratase (2,3-dihydroxy-3-methylpentanoate) (DHAD2), EC 4.2.1.9
   (R)-2,3-Dihydroxy-3-methylpentanoate -> 3-methyl-2-oxopentanoate + Water  (cytosol)
   Genes: 457390.3.3456.peg
   MetaNetX MNXR79704

13. pyruvatethiamin diphosphate acetaldehydetransferase (ACLS_a), EC 2.2.1.6
   proton + Pyruvate + Thiamine diphosphate -> Carbon dioxide + Hydroxy ethyl Thiamin diphosphate  (cytosol)
   Genes: 457390.3.peg.3457 and 457390.3.peg.3458
   MetaNetX MNXR73600

14. 2-Acetolactate pyruvate-lyase (carboxylating) (ACLS_b), EC 2.2.1.6
   (S)-2-Acetolactate + Thiamine diphosphate <-> Hydroxy ethyl Thiamin diphosphate + Pyruvate  (cytosol)
   Genes: 457390.3.3457_6.peg or 457390.3.3458_7.peg
   MetaNetX MNXR70454

15. 3-isopropylmalate dehydrogenase (EC 1.1.1.85) (IPMDr)
   3-Carboxy-2-hydroxy-4-methylpentanoate + Nicotinamide adenine dinucleotide <-> 3-Carboxy-4-methyl-2-oxopentanoate + proton + Nicotinamide adenine dinucleotide - reduced  (cytosol)
   Genes: 457390.3.4963.peg
   MetaNetX MNXR3132

16. 2-Oxo-4-methyl-3-carboxypentanoate decarboxylation (OMCDC), EC 1.1.1.85
   3-Carboxy-4-methyl-2-oxopentanoate + proton -> 4-methyl-2-oxopentanoate + Carbon dioxide  (cytosol)
   MetaNetX MNXR3962

17. 3-isopropylmalate dehydratase (IPPMIa), EC 4.2.1.33
   3-Carboxy-2-hydroxy-4-methylpentanoate <-> 2-Isopropylmaleate + Water  (cytosol)
   Genes: 457390.3.4965_16.peg or 457390.3.4966_15.peg
   MetaNetX MNXR3134

18. 2-isopropylmalate hydratase (IPPMIb), EC 4.2.1.33
   2-Isopropylmaleate + Water <-> 3-Carboxy-3-hydroxy-4-methylpentanoate  (cytosol)
   Genes: 457390.3.4965_16.peg or 457390.3.4966_15.peg
   MetaNetX MNXR3133

19. ketol-acid reductoisomerase (2,3-dihydroxy-3-methylbutanoate) (KARA1), EC 1.1.1.86
   (R)-2,3-Dihydroxy-3-methylbutanoate + Nicotinamide adenine dinucleotide phosphate <-> (S)-2-Acetolactate + proton + Nicotinamide adenine dinucleotide phosphate - reduced  (cytosol)
   Genes: 457390.3.3460.peg
   MetaNetX MNXR69294

20. (S)-2-Acetolactate isomerase (ALACI), EC 5.4.99.3, 1.1.1.86
   (S)-2-Acetolactate <-> 2-Oxo-3-hydroxyisovalerate  (cytosol)
   Genes: 457390.3.3460.peg
   MetaNetX MNXR74397

21. ketol-acid reductoisomerase (2,3-dihydroxy-3-methylbutanoate) (KARA3), EC 1.1.1.86
   (R)-2,3-Dihydroxy-3-methylbutanoate + Nicotinamide adenine dinucleotide phosphate <-> 2-Oxo-3-hydroxyisovalerate + proton + Nicotinamide adenine dinucleotide phosphate - reduced  (cytosol)
   Genes: 457390.3.3460.peg
   MetaNetX MNXR74267

22. Leucine oxidation by gut bacteria (LEUO)
   2 Water + 3 L-leucine -> Carbon dioxide + 2 Isocaproate + Isovalerate, 3-Methylbutanoate + 3 Ammonium  (cytosol)

23. Methylmalonyl Coenzyme A Decarboxylase (MMCD), EC 4.1.1.9
   proton + (S)-methylmalonyl-CoA(5-) -> Carbon dioxide + Propanoyl-CoA  (cytosol)
   Genes: (457390.3.peg.1656 and 457390.3.peg.1659) or 457390.3.peg.3679
   MetaNetX MNXR74464

24. Valine oxidation by gut bacteria (VALO)
   4 Water + 5 L-valine -> Carbon dioxide + proton + 6 Isobutyrate, 2-Methylpropanoate + 5 Ammonium  (cytosol)

Genes: 457390.3.peg.3460, 457390.3.4967.peg, 457390.3.3457_6.peg, 457390.3.3458_7.peg, 457390.3.peg.3457, 457390.3.peg.3458, 457390.3.3460.peg, 457390.3.4964.peg, 457390.3.3456.peg, 457390.3.4013_18.peg, 457390.3.4963.peg, 457390.3.4965_16.peg, 457390.3.4966_15.peg, 457390.3.peg.1656, 457390.3.peg.1659, 457390.3.peg.3679